Glutamicibacter_sp_S1_bc1_testmultiplegenomes (TheMEMOLab/SalmonMicrobialGenomeAtlas_SMGA): Thiamine metabolism
Organism: an organism or community that the file does not name
10 reactions and 8 genes.
The model file names no subsystems; reactions are grouped by the subsystem or pathway that their identifiers have in BiGG, VMH, KEGG or MetaCyc, so a group may be only a fragment of its pathway.

- H2O + Thiamin -> H+ + 4-Amino-5-hydroxymethyl-2-methylpyrimidine + 4-Methyl-5-(2-hydroxyethyl)-thiazole in the cytosol. Thiamin hydrolase (EC 3.5.99.2), encoded by Glutamicibacter_sp._S1_bc1__testmultiplegenomes.RAST.CDS.2037.
- ATP + 4-Amino-5-hydroxymethyl-2-methylpyrimidine -> H+ + ADP + 4-Amino-2-methyl-5-phosphomethylpyrimidine in the cytosol. ATP 4 amino 5 hydroxymethyl 2 methylpyrimidine 5 phosphotransferase (EC 2.7.1.49), encoded by Glutamicibacter_sp._S1_bc1__testmultiplegenomes.RAST.CDS.2353 or Glutamicibacter_sp._S1_bc1__testmultiplegenomes.RAST.CDS.2037.
- ATP + H+ + 4-Amino-2-methyl-5-phosphomethylpyrimidine -> ADP + 2-Methyl-4-amino-5-hydroxymethylpyrimidine diphosphate in the cytosol. ATP 4 amino 2 methyl 5 phosphomethylpyrimidine phosphotransferase (EC 2.7.4.7), encoded by Glutamicibacter_sp._S1_bc1__testmultiplegenomes.RAST.CDS.2037 or Glutamicibacter_sp._S1_bc1__testmultiplegenomes.RAST.CDS.2353.
- 4-Methyl-5-(2-phosphoethyl)-thiazole + 2-Methyl-4-amino-5-hydroxymethylpyrimidine diphosphate -> Diphosphate + Thiamin monophosphate in the cytosol. 2 methyl 4 amino 5 hydroxymethylpyrimidine diphosphate 4 methyl 5 2 phosphoethyl thiazole 2 methyl 4 aminopyridine 5 methenyltransferase (EC 2.5.1.3), encoded by Glutamicibacter_sp._S1_bc1__testmultiplegenomes.RAST.CDS.2038.
- ATP + H+ + Thiamin monophosphate -> ADP + Thiamine diphosphate in the cytosol. ATP thiamin phosphate phosphotransferase (EC 2.7.4.16), encoded by Glutamicibacter_sp._S1_bc1__testmultiplegenomes.RAST.CDS.3558.
- 2 H+ + 2-Methyl-4-amino-5-hydroxymethylpyrimidine diphosphate + 2-(2-Carboxy-4-methylthiazol-5-yl)ethyl phosphate -> Diphosphate + CO2 + Thiamin monophosphate in the cytosol. thiamine phosphate diphosphorylase (EC 2.5.1.3), encoded by Glutamicibacter_sp._S1_bc1__testmultiplegenomes.RAST.CDS.2038.
- S-Adenosyl-L-methionine + 5-amino-1-(5-phospho-D-ribosyl)imidazole <-> H+ + L-Methionine + Formate + 4-Amino-2-methyl-5-phosphomethylpyrimidine + 5'-Deoxyadenosine + Carbon monoxide in the cytosol. thiC gene name (EC 4.1.99.17), encoded by Glutamicibacter_sp._S1_bc1__testmultiplegenomes.RAST.CDS.829.
- ATP + 4-Methyl-5-(2-hydroxyethyl)-thiazole -> H+ + ADP + 4-Methyl-5-(2-phosphoethyl)-thiazole in the cytosol. ATP 4 methyl 5 2 hydroxyethyl thiazole 2 phosphotransferase (EC 2.7.1.50), encoded by Glutamicibacter_sp._S1_bc1__testmultiplegenomes.RAST.CDS.2039.
- H+ + Pyruvate + Glyceraldehyde 3-phosphate -> CO2 + 1-deoxy-D-xylulose 5-phosphate in the cytosol. 1 Deoxy D xylulose 5 phosphate pyruvate lyase carboxylating (EC 2.2.1.7), encoded by Glutamicibacter_sp._S1_bc1__testmultiplegenomes.RAST.CDS.454.
- O2 + Glycine -> Hydrogen peroxide + imogly in the cytosol. glycine oxidase (EC 1.4.3.19), encoded by Glutamicibacter_sp._S1_bc1__testmultiplegenomes.RAST.CDS.635.

Genes: Glutamicibacter_sp._S1_bc1__testmultiplegenomes.RAST.CDS.3558, Glutamicibacter_sp._S1_bc1__testmultiplegenomes.RAST.CDS.2037, Glutamicibacter_sp._S1_bc1__testmultiplegenomes.RAST.CDS.2038, Glutamicibacter_sp._S1_bc1__testmultiplegenomes.RAST.CDS.2353, Glutamicibacter_sp._S1_bc1__testmultiplegenomes.RAST.CDS.2039, Glutamicibacter_sp._S1_bc1__testmultiplegenomes.RAST.CDS.454, Glutamicibacter_sp._S1_bc1__testmultiplegenomes.RAST.CDS.829, Glutamicibacter_sp._S1_bc1__testmultiplegenomes.RAST.CDS.635